566551.12 (emmamglass/ProbioticsAndWomensHealth): Drug metabolism - cytochrome P450
Organism: Cedecea davisae DSM 4568
4 reactions and 18 genes.
The model file names no subsystems; reactions are grouped by the subsystem or pathway that their identifiers have in BiGG, VMH, KEGG or MetaCyc, so a group may be only a fragment of its pathway.
Identifiers like cen:LH86_06790 are KEGG genes, often of other species, which seem to stand in for this genome's matching genes.

1. 4-Glutathionyl Cyclophosphamide Hydrolase, EC 2.5.1.18
   Aldophosphamide + GSH ⇌ 4-Glutathionyl cyclophosphamide + H2O  (cytosol)
   Genes: cen:LH86_06790 or thk:CCZ27_17720 or cnt:JT31_03125 or hsi:BOX17_13615 or cnt:JT31_20085 or rbd:ALSL_1589 or rei:IE4771_CH02449 or app:CAP2UW1_3233 or palh:B1H58_06770 or sjp:SJA_C1-19860 or mrm:A7982_02346 or cnt:JT31_19380 or non:NOS3756_01140

2. 2-phenyl-1,3-propanediol monocarbamate:NAD+ oxidoreductase, EC 1.1.1.1
   2-Phenyl-1,3-propanediol monocarbamate + NAD ⇌ 3-Carbamoyl-2-phenylpropionaldehyde + NADH + H+  (cytosol)
   Genes: buf:D8682_03365 or ene:ENT_01630 or hya:HY04AAS1_1631 or cnt:JT31_16575 or reh:H16_B1699

3. 4-hydroxy-5-phenyltetrahydro-1,3-oxazin-2-one:NAD+ oxidoreductase, EC 1.1.1.1
   4-Hydroxy-5-phenyltetrahydro-1,3-oxazin-2-one + NAD → 5-Phenyl-1,3-oxazinane-2,4-dione + NADH + H+  (cytosol)
   Genes: buf:D8682_03365 or ene:ENT_01630 or hya:HY04AAS1_1631 or cnt:JT31_16575 or reh:H16_B1699

4. alcophosphamide:NAD+ oxidoreductase, EC 1.1.1.1
   NADH + H+ + Aldophosphamide ⇌ Alcophosphamide + NAD  (cytosol)
   Genes: buf:D8682_03365 or ene:ENT_01630 or hya:HY04AAS1_1631 or cnt:JT31_16575 or reh:H16_B1699

Genes: cen:LH86_06790, thk:CCZ27_17720, cnt:JT31_03125, hsi:BOX17_13615, cnt:JT31_20085, rbd:ALSL_1589, rei:IE4771_CH02449, app:CAP2UW1_3233, palh:B1H58_06770, sjp:SJA_C1-19860, mrm:A7982_02346, cnt:JT31_19380, non:NOS3756_01140, buf:D8682_03365, ene:ENT_01630, hya:HY04AAS1_1631, cnt:JT31_16575, reh:H16_B1699